Vibrio parahaemolyticus RIMD 2210633 SEED model (ModelSEED/ProjectNotebooks): Cobalamin synthesis
Organism: Vibrio parahaemolyticus RIMD 2210633
6 reactions and 7 genes.

reaction | equation | compartment | EC | gene rule | PMID
Nicotinate-nucleotide:dimethylbenzimidazole | Nicotinate ribonucleotide + Dimethylbenzimidazole ⇌ H+ + Niacin + alpha-Ribazole 5'-phosphate | cytosol | 2.4.2.21 | peg.1304 | -
alpha-ribazole 5-phosphate phosphatase | H2O + alpha-Ribazole 5'-phosphate → Phosphate + H+ + alpha-Ribazole | cytosol | 3.1.3.73 | peg.1307 | -
Adenosylcobalamin 5'-phosphate synthase | alpha-Ribazole + Adenosylcobinamide-GDP ⇌ GMP + Calomide | cytosol | 2.7.8.26 | peg.4907 | -
ATP:cob(I)yrinic acid-a,c-diamide Cobeta-adenosyltransferase | ATP + Cob(I)yrinate diamide ⇌ Triphosphate + Adenosyl cobyrinate diamide | cytosol | 2.5.1.17 | (peg.2065) or (peg.4329) | -
adenosylcobyric acid synthase (glutamine-hydrolysing) | 4 H2O + 4 ATP + 4 L-Glutamine + Adenosyl cobyrinate diamide ⇌ 4 ADP + 4 Phosphate + 4 L-Glutamate + 4 H+ + Adenosylcobyric acid | cytosol | 6.3.5.10 | peg.4012 | -
Adenosyl cobinamide phosphate guanyltransferase | GTP + H+ + Adenosyl cobinamide phosphate ⇌ PPi + Adenosylcobinamide-GDP | cytosol | 2.7.7.62 | peg.1306 | -